Nitrogen metabolism in Escherichia coli O104:H4 str. 2009EL-2050 (genome 1134782.3)
Subsystem of BiGGr 1134782_3, a genome-scale metabolic model of Escherichia coli O104:H4 str. 2009EL-2050 (genome 1134782.3). It holds 14 reactions and 12 genes.
The model file names no subsystems; reactions are grouped by the subsystem or pathway that their identifiers have in BiGG, VMH, KEGG or MetaCyc, so a group may be only a fragment of its pathway.

1. HCO3 equilibration reaction (H2CO3D)
   CO2 + H2O ⇌ hydron + hydrogencarbonate  (cytosol)
   Genes: DHOJBIPI_04173 or DHOJBIPI_03954

2. Cyanate aminohydrolase (CYNTAH), EC 4.2.1.104
   cyanate + 3 hydron + hydrogencarbonate → 2 CO2 + ammonium  (cytosol)
   Genes: DHOJBIPI_03953

3. Ureidoglycolate hydrolase (UGLYCH), EC 3.5.1.116, 3.5.3.19
   H2O + 2 hydron + (-)-ureidoglycolate → CO2 + glyoxylate + 2 ammonium  (cytosol)
   Genes: DHOJBIPI_03794

4. Carbamate kinase (CBMKr), EC 2.7.2.2
   ATP(4-) + CO2 + ammonium ⇌ ADP(3-) + carbamoyl phosphate(2-) + 2 hydron  (cytosol)
   Genes: DHOJBIPI_03779

5. NADH:flavorubredoxin oxidoreductase (NHFRBO), EC 1.7.1.14
   hydron + NADH(2-) + 2 nitric oxide → H2O + dinitrogen oxide + NAD(1-)  (cytosol)
   Genes: DHOJBIPI_01204 and DHOJBIPI_01205

6. Allantoate amidinohydrolase (ALLTAMH2)
   allantoate + H2O + 2 hydron → CO2 + ammonium + (S)-2-ureidoglycine zwitterion  (cytosol)
   Genes: DHOJBIPI_03784

7. ureidoglycine aminohydrolase (UGCIAMH)
   H2O + (S)-2-ureidoglycine zwitterion → ammonium + (-)-ureidoglycolate  (cytosol)
   Genes: DHOJBIPI_03785

8. allantoinase (ALLTN), EC 3.5.2.5
   1-(5-hydroxy-2-oxo-2,3-dihydroimidazol-4-yl)urea + H2O → allantoate + hydron  (cytosol)
   Genes: DHOJBIPI_03788

9. nitric oxide dioxygenase (NODOy), EC 1.14.12.17
   NADPH(4-) + 2 nitric oxide + 2 dioxygen → hydron + NADP(3-) + 2 nitrate  (cytosol)
   Genes: DHOJBIPI_01340

10. nitric oxide dioxygenase (NODOx), EC 1.14.12.17
   NADH(2-) + 2 nitric oxide + 2 dioxygen → hydron + NAD(1-) + 2 nitrate  (cytosol)
   Genes: DHOJBIPI_01340

11. 4-(2-Aminoethyl)-1,2-benzenediol:oxygen oxidoreductase(deaminating)(flavin-containing) (42A12BOOXpp), EC 1.4.3.21, 1.4.3.4, 1.4.9.2
   dopaminium(1+) + H2O + dioxygen → 3,4-dihydroxyphenylacetaldehyde + hydrogen peroxide + ammonium  (periplasm)
   Genes: DHOJBIPI_02699

12. Tyramine:oxygen oxidoreductase(deaminating)(flavin-containing) (periplasm) (TYROXDApp), EC 1.4.3.21, 1.4.3.22, 1.4.3.4
   H2O + dioxygen + tyraminium → (4-hydroxyphenyl)acetaldehyde + hydrogen peroxide + ammonium  (periplasm)
   Genes: DHOJBIPI_02699

13. Phenethylamine oxidase (PEAMNOpp), EC 1.4.3.21, 1.4.3.22, 1.4.3.4
   H2O + dioxygen + 2-phenylethanaminium → hydrogen peroxide + ammonium + phenylacetaldehyde  (periplasm)
   Genes: DHOJBIPI_02699

14. oxamate transcarbamoylase (OXAMTC), EC 2.1.3.5
   oxalurate + phosphate → carbamoyl phosphate(2-) + oxamate  (cytosol)